fatty acid biosynthesis initiation I in an organism or community that the file does not name
Subsystem of gapseq_com (YunliEricHsieh/IMIC), a genome-scale metabolic model of an organism or community that the file does not name. It holds 13 reactions and 35 genes.
The model file names no subsystems; reactions are grouped by the subsystem or pathway that their identifiers have in BiGG, VMH, KEGG or MetaCyc, so a group may be only a fragment of its pathway.

1. Acetyl-CoA carbon-dioxide ligase
   Acetyl-CoA-c0 + carboxybiotin-c0 -> Malonyl-CoA-c0 + BIOT-c0  (c 8)
   Genes: (HLX50_01035 or HLX50_03260 or HLX50_03455 or HLX50_09545 or HLX50_14990 or HLX50_20295 or HLX50_22670) and (HLX50_12590 or HLX50_12605 or HLX50_12615 or HLX50_12620) and (HLX50_12595 or HLX50_12600)

2. Malonyl-CoA:[acyl-carrier-protein] S-malonyltransferase
   Malonyl-CoA-c0 + ACP-c0 -> CoA-c0 + Malonyl-acyl-carrierprotein--c0  (c 8)
   Genes: HLX50_00395 or HLX50_01030 or HLX50_04295 or HLX50_06750 or HLX50_06925 or HLX50_09565 or HLX50_18995 or HLX50_22855 or HLX50_21260

3. acetyl-CoA:[acyl-carrier-protein] S-acetyltransferase
   CoA-c0 + Acetyl-ACP-c0 -> Acetyl-CoA-c0 + ACP-c0  (c 8)
   Genes: HLX50_11315

4. acetyl-CoA:[acyl-carrier-protein] S-acetyltransferase
   Acetyl-CoA-c0 + ACP-c0 -> CoA-c0 + Acetyl-ACP-c0  (c 8)
   Genes: HLX50_02960 or HLX50_10990

5. Acyl-[acyl-carrier-protein]:malonyl-[acyl-carrier-protein] C-acyltransferase (decarboxylating)
   H+-c0 + Acetyl-ACP-c0 + Malonyl-acyl-carrierprotein--c0 -> CO2-c0 + Acetoacetyl-ACP-c0 + ACP-c0  (c 8)
   Genes: HLX50_12750

6. Acetyl-CoA:carbon-dioxide ligase (ADP-forming)
   Acetyl-CoA-c0 + Carboxybiotin-carboxyl-carrier protein-c0 -> Malonyl-CoA-c0 + Holo-[carboxylase]-c0  (c 8)
   Genes: HLX50_04290

7. Beta-ketoacyl-ACP synthase
   H+-c0 + Acetyl-CoA-c0 + Malonyl-acyl-carrierprotein--c0 -> CO2-c0 + CoA-c0 + Acetoacetyl-ACP-c0  (c 8)

8. Octanoyl-[acyl-carrier protein]:malonyl-[acyl-carrier-protein] C-acyltransferase (decarboxylating)
   H+-c0 + Octanoyl-ACP-c0 + Malonyl-acyl-carrierprotein--c0 -> CO2-c0 + 3-oxodecanoyl-acp-c0 + ACP-c0  (c 8)
   Genes: HLX50_22460

9. Tetradecanoyl-[acyl-carrier protein]:malonyl-[acyl-carrier-protein] C-acyltransferase (decarboxylating)
   H+-c0 + Myristoyl-ACP-c0 + Malonyl-acyl-carrierprotein--c0 -> CO2-c0 + 3-oxohexadecanoyl-acp-c0 + ACP-c0  (c 8)
   Genes: HLX50_07335 or HLX50_19340 or HLX50_21430 or HLX50_21555

10. dodecanoyl-[acyl-carrier-protein]:malonyl-[acyl-carrier-protein] C-acyltransferase (decarboxylating)
   H+-c0 + Dodecanoyl-ACP-c0 + Malonyl-acyl-carrierprotein--c0 -> CO2-c0 + 3-oxotetradecanoyl-acp-c0 + ACP-c0  (c 8)
   Genes: HLX50_12750

11. butyryl-[acyl-carrier protein]:malonyl-[acyl-carrier-protein] C-acyltransferase (decarboxylating)
   H+-c0 + Butyryl-ACP-c0 + Malonyl-acyl-carrierprotein--c0 -> CO2-c0 + 3-Oxohexanoyl-[acp]-c0 + ACP-c0  (c 8)
   Genes: HLX50_02670

12. Decanoyl-[acyl-carrier protein]:malonyl-[acyl-carrier-protein] C-acyltransferase (decarboxylating)
   H+-c0 + Decanoyl-ACP-c0 + Malonyl-acyl-carrierprotein--c0 -> CO2-c0 + 3-oxododecanoyl-acp-c0 + ACP-c0  (c 8)
   Genes: HLX50_12750 or HLX50_12775

13. hexanoyl-[acyl-carrier protein]:malonyl-[acyl-carrier-protein] C-acyltransferase (decarboxylating)
   H+-c0 + Hexanoyl-ACP-c0 + Malonyl-acyl-carrierprotein--c0 -> CO2-c0 + 3-oxooctanoyl-acp-c0 + ACP-c0  (c 8)
   Genes: HLX50_02960 or HLX50_04960 or HLX50_10990